AGORA 1.03 Lactobacillus salivarius HO66, ATCC 11741: Transport, extracellular
Organism: Lactobacillus salivarius HO66, ATCC 11741
114 reactions and 78 genes.

- 4-hydroxybenzoate [extracellular space] + proton [extracellular space] <-> 4-hydroxybenzoate [cytosol] + proton [cytosol]. 4-Hydroxybenzoate transport via proton symport, no gene assigned.
- 4-Aminobutanoate [extracellular space] + proton [extracellular space] <-> 4-Aminobutanoate [cytosol] + proton [cytosol]. Transport of 4-Aminobutyrate  via Proton Symport, Reversible, no gene assigned.
- acetaldehyde [extracellular space] <-> acetaldehyde [cytosol]. Acetaldehyde Reversible Transport, no gene assigned.
- acetate [extracellular space] + proton [extracellular space] <-> acetate [cytosol] + proton [cytosol]. Acetate Reversible Transport via Proton Symport, no gene assigned.
- 2-Oxoglutarate [extracellular space] + proton [extracellular space] <-> 2-Oxoglutarate [cytosol] + proton [cytosol]. 2-oxoglutarate reversible transport via symport, encoded by 525364.3.peg.1786.
- L-alanyl-L-aspartate [extracellular space] + ATP [cytosol] + Water [cytosol] -> ADP [cytosol] + L-alanyl-L-aspartate [cytosol] + proton [cytosol] + hydrogenphosphate [cytosol]. L-alanyl-L-aspartate transport via ABC system, encoded by 525364.3.peg.1337 or (525364.3.peg.1359 and 525364.3.peg.1361 and 525364.3.peg.1362 and 525364.3.peg.1363) or 525364.3.peg.90.
- L-alanyl-L-glutamine [extracellular space] + ATP [cytosol] + Water [cytosol] -> ADP [cytosol] + L-alanyl-L-glutamine [cytosol] + proton [cytosol] + hydrogenphosphate [cytosol]. L-alanyl-L-glutamine transport via ABC system, encoded by 525364.3.peg.1337 or (525364.3.peg.1359 and 525364.3.peg.1361 and 525364.3.peg.1362 and 525364.3.peg.1363) or 525364.3.peg.90.
- L-alanyl-L-glutamate [extracellular space] + ATP [cytosol] + Water [cytosol] -> ADP [cytosol] + L-alanyl-L-glutamate [cytosol] + proton [cytosol] + hydrogenphosphate [cytosol]. L-alanyl-L-glutamate transport via ABC system, encoded by 525364.3.peg.1337 or (525364.3.peg.1359 and 525364.3.peg.1361 and 525364.3.peg.1362 and 525364.3.peg.1363) or 525364.3.peg.90.
- L-alanylglycine [extracellular space] + ATP [cytosol] + Water [cytosol] -> ADP [cytosol] + L-alanylglycine [cytosol] + proton [cytosol] + hydrogenphosphate [cytosol]. L-alanylglycine transport via ABC system, encoded by 525364.3.peg.1337 or (525364.3.peg.1359 and 525364.3.peg.1361 and 525364.3.peg.1362 and 525364.3.peg.1363) or 525364.3.peg.90.
- L-alanyl-L-histidine [extracellular space] + ATP [cytosol] + Water [cytosol] -> ADP [cytosol] + L-alanyl-L-histidine [cytosol] + proton [cytosol] + hydrogenphosphate [cytosol]. L-alanyl-L-histidine transport via ABC system, encoded by 525364.3.peg.1337 or (525364.3.peg.1359 and 525364.3.peg.1361 and 525364.3.peg.1362 and 525364.3.peg.1363) or 525364.3.peg.90.
- L-alanyl-L-leucine [extracellular space] + ATP [cytosol] + Water [cytosol] -> ADP [cytosol] + L-alanyl-L-leucine [cytosol] + proton [cytosol] + hydrogenphosphate [cytosol]. L-alanyl-L-leucine transport via ABC system, encoded by 525364.3.peg.1337 or (525364.3.peg.1359 and 525364.3.peg.1361 and 525364.3.peg.1362 and 525364.3.peg.1363) or 525364.3.peg.90.
- L-alanyl-L-threonine [extracellular space] + ATP [cytosol] + Water [cytosol] -> ADP [cytosol] + L-alanyl-L-threonine [cytosol] + proton [cytosol] + hydrogenphosphate [cytosol]. L-alanyl-L-threonine transport via ABC system, encoded by 525364.3.peg.1337 or (525364.3.peg.1359 and 525364.3.peg.1361 and 525364.3.peg.1362 and 525364.3.peg.1363) or 525364.3.peg.90.
- L-alanine [extracellular space] + proton [extracellular space] <-> L-alanine [cytosol] + proton [cytosol]. L-Alanine Reversible Transport via Proton Symport, no gene assigned.
- Arbutin [extracellular space] + Phosphoenolpyruvate [cytosol] -> Arbutin 6-phosphate [cytosol] + pyruvate [cytosol]. arbutin transport via PEP:Pyr PTS, encoded by (525364.3.peg.282 and 525364.3.peg.285 and 525364.3.peg.339 and 525364.3.peg.340) or (525364.3.peg.282 and 525364.3.peg.285 and 525364.3.peg.339 and 525364.3.peg.340) or (525364.3.peg.282 and 525364.3.peg.285 and 525364.3.peg.339 and 525364.3.peg.340).
- L-argininium(1+) [extracellular space] + ATP [cytosol] + Water [cytosol] -> ADP [cytosol] + L-argininium(1+) [cytosol] + proton [cytosol] + hydrogenphosphate [cytosol]. L-arginine transport via ABC system (EC 3.6.3.21), no gene assigned.
- L-asparagine [extracellular space] + proton [extracellular space] <-> L-asparagine [cytosol] + proton [cytosol]. L-asparagine reversible transport via proton symport, no gene assigned.
- L-aspartate(1-) [extracellular space] + proton [extracellular space] <-> L-aspartate(1-) [cytosol] + proton [cytosol]. L-aspartate reversible transport via proton symport, no gene assigned.
- ATP [cytosol] + Biotin [extracellular space] + Water [cytosol] -> ADP [cytosol] + Biotin [cytosol] + proton [cytosol] + hydrogenphosphate [cytosol]. Biotin transport via ABC system, encoded by 525364.3.peg.1211.
- ATP [cytosol] + calcium(2+) [extracellular space] + Water [cytosol] -> ADP [cytosol] + calcium(2+) [cytosol] + proton [cytosol] + hydrogenphosphate [cytosol]. calcium transport via ABC system (EC 3.6.3, 3.6.3.8), no gene assigned.
- ATP [cytosol] + Cadmium [cytosol] + Water [cytosol] -> ADP [cytosol] + Cadmium [extracellular space] + proton [cytosol] + hydrogenphosphate [cytosol]. cadmium transport out via ABC system (EC 3.6.3.3, 3.6.3.46), encoded by 525364.3.peg.1400.
- ATP [cytosol] + L-cysteinylglycine [extracellular space] + Water [cytosol] -> ADP [cytosol] + L-cysteinylglycine [cytosol] + proton [cytosol] + hydrogenphosphate [cytosol]. L-cysteinylglycine transport via ABC system, encoded by 525364.3.peg.1337 or (525364.3.peg.1359 and 525364.3.peg.1361 and 525364.3.peg.1362 and 525364.3.peg.1363) or 525364.3.peg.90.
- carbon dioxide [extracellular space] <-> carbon dioxide [cytosol]. CO2 Transporter via Diffusion, no gene assigned.
- L-cysteine [extracellular space] + proton [extracellular space] <-> L-cysteine [cytosol] + proton [cytosol]. L-cysteine reversible transport via proton symport, no gene assigned.
- ATP [cytosol] + Co2+ [extracellular space] + Water [cytosol] -> ADP [cytosol] + Co2+ [cytosol] + proton [cytosol] + hydrogenphosphate [cytosol]. Cobalt transport via ABC system, no gene assigned.
- D-alanine [extracellular space] + proton [extracellular space] <-> D-alanine [cytosol] + proton [cytosol]. D-Alanine Transport via Proton Symport, encoded by 525364.3.peg.1853 and 525364.3.peg.482.
- proton [extracellular space] + D-serine [extracellular space] <-> proton [cytosol] + D-serine [cytosol]. d_Serine transport via proton symport, encoded by 525364.3.peg.1853 and 525364.3.peg.482.
- proton [extracellular space] + (R)-lactate [extracellular space] <-> proton [cytosol] + (R)-lactate [cytosol]. D-Lactate Transport via Proton Symport, no gene assigned.
- ethanol [extracellular space] <-> ethanol [cytosol]. Ethanol Reversible Transport, no gene assigned.
- ATP [cytosol] + Fe2+ [extracellular space] + Water [cytosol] -> ADP [cytosol] + Fe2+ [cytosol] + proton [cytosol] + hydrogenphosphate [cytosol]. iron (II) transport via ABC system, no gene assigned.
- ATP [cytosol] + Fe3+ [extracellular space] + Water [cytosol] -> ADP [cytosol] + Fe3+ [cytosol] + proton [cytosol] + hydrogenphosphate [cytosol]. iron (III) transport via ABC system (EC 3.6.3.30), no gene assigned.
- Formate [extracellular space] + proton [extracellular space] <-> Formate [cytosol] + proton [cytosol]. formate transport in via proton symport, no gene assigned.
- D-Fructose [extracellular space] + Phosphoenolpyruvate [cytosol] -> D-Fructose 1-phosphate [cytosol] + pyruvate [cytosol]. D-fructose transport via PEP:Pyr PTS, encoded by 525364.3.peg.1293 and 525364.3.peg.339 and 525364.3.peg.340.
- D-Fructose [extracellular space] + proton [extracellular space] <-> D-Fructose [cytosol] + proton [cytosol]. D-fructose transport in via proton symport reversible, no gene assigned.
- galactitol [extracellular space] + Phosphoenolpyruvate [cytosol] -> Galactitol 1-phosphate [cytosol] + pyruvate [cytosol]. Galactitol transport via PEP:Pyr PTS, encoded by 525364.3.peg.264 and 525364.3.peg.266 and 525364.3.peg.297 and 525364.3.peg.298 and 525364.3.peg.299 and 525364.3.peg.339 and 525364.3.peg.340 and 525364.3.peg.759.
- ATP [cytosol] + D-Galactose [extracellular space] + Water [cytosol] -> ADP [cytosol] + D-Galactose [cytosol] + proton [cytosol] + hydrogenphosphate [cytosol]. D-galactose transport via ABC system (EC 3.6.3.17), no gene assigned.
- ATP [cytosol] + D-glucose [extracellular space] + Water [cytosol] -> ADP [cytosol] + D-glucose [cytosol] + proton [cytosol] + hydrogenphosphate [cytosol]. D-glucose transport via ABC system (EC 3.6.3.17), no gene assigned.
- ATP [cytosol] + L-glutamine [extracellular space] + Water [cytosol] -> ADP [cytosol] + L-glutamine [cytosol] + proton [cytosol] + hydrogenphosphate [cytosol]. L-glutamine transport via ABC system (EC 3.6.3.21), encoded by 525364.3.peg.1604.
- L-glutamate(1-) [extracellular space] + proton [extracellular space] <-> L-glutamate(1-) [cytosol] + proton [cytosol]. L-glutamate transport via proton symport, reversible, encoded by 525364.3.peg.1093.
- ATP [cytosol] + Glycyl-L-asparagine [extracellular space] + Water [cytosol] -> ADP [cytosol] + Glycyl-L-asparagine [cytosol] + proton [cytosol] + hydrogenphosphate [cytosol]. Glycyl-L-asparagine transport via ABC system, encoded by 525364.3.peg.1337 or (525364.3.peg.1359 and 525364.3.peg.1361 and 525364.3.peg.1362 and 525364.3.peg.1363) or 525364.3.peg.90.
- ATP [cytosol] + Glycyl-L-aspartate [extracellular space] + Water [cytosol] -> ADP [cytosol] + Glycyl-L-aspartate [cytosol] + proton [cytosol] + hydrogenphosphate [cytosol]. Glycyl-L-aspartate transport via ABC system, encoded by 525364.3.peg.1337 or (525364.3.peg.1359 and 525364.3.peg.1361 and 525364.3.peg.1362 and 525364.3.peg.1363) or 525364.3.peg.90.
- Glycerol 3-phosphate [extracellular space] + proton [extracellular space] -> Glycerol 3-phosphate [cytosol] + proton [cytosol]. glycerol-3-phosphate transport in via proton symport irreversible, encoded by 525364.3.peg.1739.
- ATP [cytosol] + Gly-Cys [extracellular space] + Water [cytosol] -> ADP [cytosol] + Gly-Cys [cytosol] + proton [cytosol] + hydrogenphosphate [cytosol]. Gly-Cys ABC transporter, encoded by 525364.3.peg.1337 or (525364.3.peg.1359 and 525364.3.peg.1361 and 525364.3.peg.1362 and 525364.3.peg.1363) or 525364.3.peg.90.
- Glycerol [cytosol] <-> Glycerol [extracellular space]. Glycerol Transport via Channel, encoded by 525364.3.peg.1246 or 525364.3.peg.1409 or 525364.3.peg.509.
- ATP [cytosol] + Glycyl-L-glutamine [extracellular space] + Water [cytosol] -> ADP [cytosol] + Glycyl-L-glutamine [cytosol] + proton [cytosol] + hydrogenphosphate [cytosol]. Glycyl-L-glutamine transport via ABC system, encoded by 525364.3.peg.1337 or (525364.3.peg.1359 and 525364.3.peg.1361 and 525364.3.peg.1362 and 525364.3.peg.1363) or 525364.3.peg.90.
- ATP [cytosol] + Glycyl-L-glutamate [extracellular space] + Water [cytosol] -> ADP [cytosol] + Glycyl-L-glutamate [cytosol] + proton [cytosol] + hydrogenphosphate [cytosol]. Glycyl-L-glutamate transport via ABC system, encoded by 525364.3.peg.1337 or (525364.3.peg.1359 and 525364.3.peg.1361 and 525364.3.peg.1362 and 525364.3.peg.1363) or 525364.3.peg.90.
- Glycylleucine [extracellular space] + proton [extracellular space] -> Glycylleucine [cytosol] + proton [cytosol]. Transport of Glycylleucine by the Apical Pept1 Amino Acid Transporters, encoded by 525364.3.peg.1337 or (525364.3.peg.1359 and 525364.3.peg.1361 and 525364.3.peg.1362 and 525364.3.peg.1363) or 525364.3.peg.90.
- ATP [cytosol] + Glycyl-L-methionine [extracellular space] + Water [cytosol] -> ADP [cytosol] + Glycyl-L-methionine [cytosol] + proton [cytosol] + hydrogenphosphate [cytosol]. Glycyl-L-methionine transport via ABC system, encoded by 525364.3.peg.1337 or (525364.3.peg.1359 and 525364.3.peg.1361 and 525364.3.peg.1362 and 525364.3.peg.1363) or 525364.3.peg.90.
- ATP [cytosol] + Glycylphenylalanine [extracellular space] + Water [cytosol] -> ADP [cytosol] + Glycylphenylalanine [cytosol] + proton [cytosol] + hydrogenphosphate [cytosol]. Glycyl-L-phenylalanine transport via ABC system, encoded by 525364.3.peg.1337 or (525364.3.peg.1359 and 525364.3.peg.1361 and 525364.3.peg.1362 and 525364.3.peg.1363) or 525364.3.peg.90.
- ATP [cytosol] + Glycylproline [extracellular space] + Water [cytosol] -> ADP [cytosol] + Glycylproline [cytosol] + proton [cytosol] + hydrogenphosphate [cytosol]. Glycyl-L-proline transport via ABC system, encoded by 525364.3.peg.1337 or (525364.3.peg.1359 and 525364.3.peg.1361 and 525364.3.peg.1362 and 525364.3.peg.1363) or 525364.3.peg.90.
- ATP [cytosol] + Glycyl-L-tyrosine [extracellular space] + Water [cytosol] -> ADP [cytosol] + Glycyl-L-tyrosine [cytosol] + proton [cytosol] + hydrogenphosphate [cytosol]. Glycyl-L-tyrosine transport via ABC system, encoded by 525364.3.peg.1337 or (525364.3.peg.1359 and 525364.3.peg.1361 and 525364.3.peg.1362 and 525364.3.peg.1363) or 525364.3.peg.90.
- Glycine [extracellular space] + proton [extracellular space] <-> Glycine [cytosol] + proton [cytosol]. Glycine Reversible Transport via Proton Symport, encoded by 525364.3.peg.1853 and 525364.3.peg.482.
- Water [extracellular space] <-> Water [cytosol]. H2O Transport via Diffusion, no gene assigned.
- Hydrogen [cytosol] <-> Hydrogen [extracellular space]. hydrogen transport, no gene assigned.
- ATP [cytosol] + Water [cytosol] + Hg2+ [cytosol] -> ADP [cytosol] + proton [cytosol] + Hg2+ [extracellular space] + hydrogenphosphate [cytosol]. Mercury (Hg+2) ABC transporter, encoded by 525364.3.peg.1400.
- proton [extracellular space] + L-histidine [extracellular space] <-> proton [cytosol] + L-histidine [cytosol]. L-histidine reversible transport via proton symport, no gene assigned.
- Hypoxanthine [extracellular space] <-> Hypoxanthine [cytosol]. Hypoxanthine Transport, encoded by 525364.3.peg.384.
- proton [extracellular space] + L-isoleucine [extracellular space] <-> proton [cytosol] + L-isoleucine [cytosol]. L-isoleucine reversible transport via proton symport, encoded by 525364.3.peg.1403.
- proton [extracellular space] + indole-3-acetate [extracellular space] <-> proton [cytosol] + indole-3-acetate [cytosol]. Indole-3-acetate transport in via proton symport reversible, no gene assigned.
- ATP [cytosol] + Water [cytosol] + Lactose [extracellular space] -> ADP [cytosol] + proton [cytosol] + Lactose [cytosol] + hydrogenphosphate [cytosol]. lactose transport via ABC system (import), no gene assigned.
- proton [extracellular space] + L-leucine [extracellular space] <-> proton [cytosol] + L-leucine [cytosol]. L-leucine reversible transport via proton symport, encoded by 525364.3.peg.1403.
- proton [extracellular space] + L-lysinium(1+) [extracellular space] <-> proton [cytosol] + L-lysinium(1+) [cytosol]. L-lysine reversible transport via proton symport, encoded by 525364.3.peg.1316.
- proton [extracellular space] + (S)-lactate [extracellular space] <-> proton [cytosol] + (S)-lactate [cytosol]. L-Lactate Reversible Transport via Proton Symport, no gene assigned.
- (S)-malate(2-) [extracellular space] + Sodium [extracellular space] <-> (S)-malate(2-) [cytosol] + Sodium [cytosol]. na1[c]/malate symporter, encoded by 525364.3.peg.1786.
- ATP [cytosol] + Water [cytosol] + Maltose [extracellular space] -> ADP [cytosol] + proton [cytosol] + Maltose [cytosol] + hydrogenphosphate [cytosol]. maltose transport via ABC system (EC 3.6.3.19), no gene assigned.
- proton [extracellular space] + (S)-malate(2-) [extracellular space] -> proton [cytosol] + (S)-malate(2-) [cytosol]. L malate transport in via proton symport, encoded by 525364.3.peg.1786.
- ATP [cytosol] + Water [cytosol] + mannotriose (beta-1,4) [extracellular space] -> ADP [cytosol] + proton [cytosol] + mannotriose (beta-1,4) [cytosol] + hydrogenphosphate [cytosol]. mannotriose transport via ABC transporter, no gene assigned.
- D-Mannose [extracellular space] + Phosphoenolpyruvate [cytosol] -> D-Mannose 6-phosphate [cytosol] + pyruvate [cytosol]. D-mannose transport via PEP:Pyr PTS, encoded by (525364.3.peg.1226 and 525364.3.peg.1227 and 525364.3.peg.1228 and 525364.3.peg.1343 and 525364.3.peg.339 and 525364.3.peg.340) or (525364.3.peg.339 and 525364.3.peg.340 and 525364.3.peg.693 and 525364.3.peg.694 and 525364.3.peg.695 and 525364.3.peg.696).
- ATP [cytosol] + Water [cytosol] + Melibiose [extracellular space] -> ADP [cytosol] + proton [cytosol] + Melibiose [cytosol] + hydrogenphosphate [cytosol]. melibiose transport via ABC system (import), no gene assigned.
- ATP [cytosol] + Water [cytosol] + L-methionyl-L-alanine [extracellular space] -> ADP [cytosol] + proton [cytosol] + L-methionyl-L-alanine [cytosol] + hydrogenphosphate [cytosol]. L-methionyl-L-alanine transport via ABC system, encoded by 525364.3.peg.1337 or (525364.3.peg.1359 and 525364.3.peg.1361 and 525364.3.peg.1362 and 525364.3.peg.1363) or 525364.3.peg.90.
- ATP [cytosol] + Water [cytosol] + D-Methionine [extracellular space] -> ADP [cytosol] + proton [cytosol] + D-Methionine [cytosol] + hydrogenphosphate [cytosol]. D-methionine transport via ABC system, encoded by (525364.3.peg.1264 and 525364.3.peg.1266) or (525364.3.peg.1275 and 525364.3.peg.1276).
- ATP [cytosol] + Water [cytosol] + L-Methionine Sulfoxide [extracellular space] -> ADP [cytosol] + proton [cytosol] + L-Methionine Sulfoxide [cytosol] + hydrogenphosphate [cytosol]. L-methionine S-oxide transport via ABC system, encoded by (525364.3.peg.1264 and 525364.3.peg.1266) or (525364.3.peg.1275 and 525364.3.peg.1276).
- L-Methionine Sulfoxide + Reduced thioredoxin <-> Water + L-methionine + Oxidized thioredoxin in the cytosol. L-methionine-S-oxide reductase, reversible, encoded by 525364.3.peg.732.
- ATP [cytosol] + Water [cytosol] + L-methionine-R-sulfoxide [extracellular space] -> ADP [cytosol] + proton [cytosol] + L-methionine-R-sulfoxide [cytosol] + hydrogenphosphate [cytosol]. L-methionine R-oxide transport via ABC system, encoded by (525364.3.peg.1264 and 525364.3.peg.1266) or (525364.3.peg.1275 and 525364.3.peg.1276).
- ATP [cytosol] + Water [cytosol] + L-methionine [extracellular space] -> ADP [cytosol] + proton [cytosol] + L-methionine [cytosol] + hydrogenphosphate [cytosol]. L-methionine transport via ABC system, encoded by (525364.3.peg.1264 and 525364.3.peg.1266) or (525364.3.peg.1275 and 525364.3.peg.1276).
- D-Mannitol [extracellular space] + Phosphoenolpyruvate [cytosol] -> D-Mannitol 1-phosphate [cytosol] + pyruvate [cytosol]. mannitol transport via PEP:Pyr PTS, encoded by 525364.3.peg.1420 and 525364.3.peg.1421 and 525364.3.peg.339 and 525364.3.peg.340.
- proton [extracellular space] + Mn2+ [extracellular space] -> proton [cytosol] + Mn2+ [cytosol]. manganese transport in via proton symport, encoded by 525364.3.peg.871.
- Nicotinate [extracellular space] -> Nicotinate [cytosol]. Uptake of Nicotinic Acid, no gene assigned.
- proton [extracellular space] + Sodium [cytosol] -> proton [cytosol] + Sodium [extracellular space]. sodium transport out via proton antiport, encoded by 525364.3.peg.1410 or (525364.3.peg.1410 and 525364.3.peg.891) or 525364.3.peg.1511 or (525364.3.peg.1511 and 525364.3.peg.891).
- Ammonium [extracellular space] <-> Ammonium [cytosol]. Transport of Ammonium ion, encoded by 525364.3.peg.431.
- O2 [extracellular space] <-> O2 [cytosol]. O2 Transport (Diffusion), no gene assigned.
- ATP [cytosol] + Water [cytosol] + Lead [cytosol] -> ADP [cytosol] + proton [cytosol] + Lead [extracellular space] + hydrogenphosphate [cytosol]. Lead (Pb+2) ABC transporter, encoded by 525364.3.peg.1400.
- proton [extracellular space] + L-phenylalanine [extracellular space] <-> proton [cytosol] + L-phenylalanine [cytosol]. L-phenylalanine reversible transport via proton symport, no gene assigned.
- ATP [cytosol] + Water [cytosol] + hydrogenphosphate [extracellular space] -> ADP [cytosol] + proton [cytosol] + 2 hydrogenphosphate [cytosol]. phosphate transport via ABC system (EC 3.6.3.27), encoded by 525364.3.peg.1876 and 525364.3.peg.1877 and 525364.3.peg.1878 and 525364.3.peg.1879 and 525364.3.peg.1880.
- Sodium [extracellular space] + (R)-Pantothenate [extracellular space] -> Sodium [cytosol] + (R)-Pantothenate [cytosol]. Pantothenate sodium symporter, no gene assigned.
- proton [extracellular space] + L-proline [extracellular space] <-> proton [cytosol] + L-proline [cytosol]. L-Proline Reversible Transport via Proton Symport, no gene assigned.
- ATP [cytosol] + Water [cytosol] + Putrescine [extracellular space] -> ADP [cytosol] + proton [cytosol] + hydrogenphosphate [cytosol] + Putrescine [cytosol]. Putrescine-ABC transport (EC 3.6.3.31), encoded by 525364.3.peg.1247 and 525364.3.peg.1248 and 525364.3.peg.1249 and 525364.3.peg.1250.
- Pyridoxal [extracellular space] <-> Pyridoxal [cytosol]. Transport of Pyridoxal, no gene assigned.
- ATP [cytosol] + Water [cytosol] + Raffinose [extracellular space] -> ADP [cytosol] + proton [cytosol] + hydrogenphosphate [cytosol] + Raffinose [cytosol]. raffinose transport via ABC system (import), no gene assigned.
- proton [extracellular space] + Riboflavin [extracellular space] <-> proton [cytosol] + Riboflavin [cytosol]. riboflavin transport in via proton symport reversible, encoded by 525364.3.peg.897.
- Phosphoenolpyruvate [cytosol] + Salicin [extracellular space] -> pyruvate [cytosol] + Salicin 6-phosphate [cytosol]. salicin transport via PEP:Pyr PTS, encoded by (525364.3.peg.282 and 525364.3.peg.285 and 525364.3.peg.339 and 525364.3.peg.340) or (525364.3.peg.282 and 525364.3.peg.285 and 525364.3.peg.339 and 525364.3.peg.340) or (525364.3.peg.282 and 525364.3.peg.285 and 525364.3.peg.339 and 525364.3.peg.340).
- Phosphoenolpyruvate [cytosol] + D-glucitol [extracellular space] -> pyruvate [cytosol] + D-Sorbitol 6-phosphate [cytosol]. D sorbitol transport via PEPPyr PTS, encoded by 525364.3.peg.1096 and 525364.3.peg.339 and 525364.3.peg.340 and 525364.3.peg.73 and 525364.3.peg.74 and 525364.3.peg.75.
- proton [extracellular space] + L-serine [extracellular space] <-> proton [cytosol] + L-serine [cytosol]. L-serine reversible transport via proton symport, encoded by 525364.3.peg.1853 and 525364.3.peg.482.
- proton [extracellular space] + sulfate [extracellular space] <-> proton [cytosol] + sulfate [cytosol]. sulfate transport in via proton symport, no gene assigned.
- ATP [cytosol] + Water [cytosol] + Spermidine [extracellular space] -> ADP [cytosol] + proton [cytosol] + hydrogenphosphate [cytosol] + Spermidine [cytosol]. spermidine transport via ABC system (EC 3.6.3.31), encoded by 525364.3.peg.1247 and 525364.3.peg.1248 and 525364.3.peg.1249 and 525364.3.peg.1250.
- ATP [cytosol] + Water [cytosol] + Stachyose [extracellular space] -> ADP [cytosol] + proton [cytosol] + hydrogenphosphate [cytosol] + Stachyose [cytosol]. stachyose transport via ABC system (import), no gene assigned.
- proton [extracellular space] + Succinate [extracellular space] <-> proton [cytosol] + Succinate [cytosol]. succinate transport via proton symport, no gene assigned.
- Phosphoenolpyruvate [cytosol] + Sucrose [extracellular space] -> pyruvate [cytosol] + Sucrose 6-phosphate [cytosol]. sucrose transport via PEP:Pyr PTS, encoded by 525364.3.peg.1203 and 525364.3.peg.339 and 525364.3.peg.340.
- proton [extracellular space] + L-threonine [extracellular space] <-> proton [cytosol] + L-threonine [cytosol]. L-threonine reversible transport via proton symport, no gene assigned.
- Phosphoenolpyruvate [cytosol] + Trehalose [extracellular space] -> pyruvate [cytosol] + alpha,alpha-Trehalose 6-phosphate [cytosol]. trehalose transport via PEP:Pyr PTS (EC 2.7.1.69), encoded by 525364.3.peg.1535 and 525364.3.peg.339 and 525364.3.peg.340.
- proton [extracellular space] + L-tryptophan [extracellular space] <-> proton [cytosol] + L-tryptophan [cytosol]. L-tryptophan reversible transport via proton symport, no gene assigned.
- proton [extracellular space] + L-tyrosine [extracellular space] <-> proton [cytosol] + L-tyrosine [cytosol]. L-tyrosine reversible transport via proton symport, no gene assigned.
- proton [extracellular space] + uracil [extracellular space] -> proton [cytosol] + uracil [cytosol]. uracil transport in via proton symport, encoded by 525364.3.peg.792.
- Urea [extracellular space] <-> Urea [cytosol]. Urea Transport via Facilitate Diffusion, no gene assigned.
- proton [extracellular space] + L-valine [extracellular space] <-> proton [cytosol] + L-valine [cytosol]. L-valine reversible transport via proton symport, encoded by 525364.3.peg.1403.
- proton [extracellular space] + Xanthine [extracellular space] <-> proton [cytosol] + Xanthine [cytosol]. xanthine transport in via proton symport, encoded by 525364.3.peg.1804.
- ATP [cytosol] + Water [cytosol] + Zinc [extracellular space] -> ADP [cytosol] + proton [cytosol] + hydrogenphosphate [cytosol] + Zinc [cytosol]. zinc transport via ABC system (EC 3.6.3.5), encoded by 525364.3.peg.1449 and 525364.3.peg.1450 and 525364.3.peg.1451.
- L-glutamate(1-) [extracellular space] + Sodium [extracellular space] -> L-glutamate(1-) [cytosol] + Sodium [cytosol]. Major Facilitator (Mfs) Tcdb:2.A.18.6.3, encoded by 525364.3.peg.1093.
- Chloride [extracellular space] <-> Chloride [cytosol]. Major Facilitator(MFS) TCDB:2.A.1.14.6, encoded by 525364.3.peg.89.
- ATP [cytosol] + Cu2+ [extracellular space] + Water [cytosol] -> ADP [cytosol] + Cu2+ [cytosol] + proton [cytosol] + hydrogenphosphate [cytosol]. Copper transport via ABC system (EC 3.6.3.4), encoded by 525364.3.peg.105 or 525364.3.peg.1400.
- ATP [cytosol] + Cu2+ [cytosol] + Water [cytosol] -> ADP [cytosol] + Cu2+ [extracellular space] + proton [cytosol] + hydrogenphosphate [cytosol]. Copper export via ATPase (EC 3.6.3, 3.6.3.4), encoded by 525364.3.peg.105 or 525364.3.peg.1400.
- potassium [extracellular space] <-> potassium [cytosol]. potassium transport via uniport reversible (facilitated diffusion), encoded by 525364.3.peg.513.
- proton [extracellular space] + potassium [cytosol] -> proton [cytosol] + potassium [extracellular space]. potassium proton antiporter irreversible, encoded by 525364.3.peg.1205 and 525364.3.peg.1206.
- ATP [cytosol] + Water [cytosol] + magnesium [extracellular space] -> ADP [cytosol] + proton [cytosol] + magnesium [cytosol] + hydrogenphosphate [cytosol]. magnesium transport via ABC system (EC 3.6.3.2), no gene assigned.
- magnesium [cytosol] <-> magnesium [extracellular space]. magnesium transport in/out via permease (no H+), encoded by 525364.3.peg.1810.

Genes: 525364.3.peg.1786, 525364.3.peg.1337, 525364.3.peg.1359, 525364.3.peg.1361, 525364.3.peg.1362, 525364.3.peg.1363, 525364.3.peg.90, 525364.3.peg.282, 525364.3.peg.285, 525364.3.peg.339, 525364.3.peg.340, 525364.3.peg.1211, 525364.3.peg.1400, 525364.3.peg.105, 525364.3.peg.1853, 525364.3.peg.482, 525364.3.peg.1293, 525364.3.peg.264, 525364.3.peg.266, 525364.3.peg.297, 525364.3.peg.298, 525364.3.peg.299, 525364.3.peg.759, 525364.3.peg.1604, 525364.3.peg.1093, 525364.3.peg.1739, 525364.3.peg.1246, 525364.3.peg.1409, 525364.3.peg.509, 525364.3.peg.384, 525364.3.peg.1403, 525364.3.peg.513, 525364.3.peg.1205, 525364.3.peg.1206, 525364.3.peg.1316, 525364.3.peg.1226, 525364.3.peg.1227, 525364.3.peg.1228, 525364.3.peg.1343, 525364.3.peg.693, 525364.3.peg.694, 525364.3.peg.695, 525364.3.peg.696, 525364.3.peg.1264, 525364.3.peg.1266, 525364.3.peg.1275, 525364.3.peg.1276, 525364.3.peg.732, 525364.3.peg.1810, 525364.3.peg.1420, 525364.3.peg.1421, 525364.3.peg.871, 525364.3.peg.1410, 525364.3.peg.891, 525364.3.peg.1511, 525364.3.peg.431, 525364.3.peg.1876, 525364.3.peg.1877, 525364.3.peg.1878, 525364.3.peg.1879, 525364.3.peg.1880, 525364.3.peg.1247, 525364.3.peg.1248, 525364.3.peg.1249, 525364.3.peg.1250, 525364.3.peg.897, 525364.3.peg.1096, 525364.3.peg.73, 525364.3.peg.74, 525364.3.peg.75, 525364.3.peg.1203, 525364.3.peg.1535, 525364.3.peg.792, 525364.3.peg.1804, 525364.3.peg.1449, 525364.3.peg.1450, 525364.3.peg.1451, 525364.3.peg.89